One subsystem of AGORA2 Helicobacter pylori NQ1707, a genome-scale metabolic model of Helicobacter pylori NQ1707, version 2.01: 9 reactions and 18 genes.
Reactions are grouped by the subsystem they have in other AGORA2 strains.

- 2 ATP + L-glutamine + H2O + Bicarbonate -> 2 ADP + Carbamoyl phosphate + L-glutamate + 2 H+ + phosphate in the cytoplasm. Carbamoyl-Phosphate Synthase (Glutamine-Hydrolysing) (EC 6.3.5.5), encoded by HPNQ1707_RS04795 and HPNQ1707_RS07020. Rhea 18636; KEGG R00575; MetaNetX MNXR96485.
- L-aspartate + Carbamoyl phosphate -> N-Carbamoyl-L-aspartate + H+ + phosphate in the cytoplasm. aspartate carbamoyltransferase (EC 2.1.3.2), encoded by WP_001124574.1 or HPNQ1707_RS01125. Rhea 20016; KEGG R01397; MetaNetX MNXR96080.
- (S)-dihydroorotate + H2O <-> N-Carbamoyl-L-aspartate + H+ in the cytoplasm. Dihydroorotase (EC 3.5.2.3), encoded by HPNQ1707_RS03245 or HPNQ1707_RS04060 or WP_000406697.1 or WP_000924866.1. Rhea 24299; KEGG R01993; MetaNetX MNXR97428.
- ATP + L-glutamine + H2O + UTP -> ADP + CTP + L-glutamate + 2 H+ + phosphate in the cytoplasm. CTP Synthase (Glutamine) (EC 6.3.4.2), encoded by HPNQ1707_RS01215. Rhea 26429; KEGG R00573; MetaNetX MNXR96945.
- (S)-dihydroorotate + Ubiquinone-8 -> Orotate + Ubiquinol-8 in the cytoplasm. dihydoorotic acid dehydrogenase (quinone8) (EC 1.3.5.2), encoded by HPNQ1707_RS00755. MetaNetX MNXR68704.
- Orotate + 5-Phospho-alpha-D-ribose 1-diphosphate -> Orotidine 5-phosphate + Diphosphate in the cytoplasm. Orotidine-5-phosphate pyrophosphate phosphoribosyltransferase (EC 2.4.2.10), encoded by HPNQ1707_RS05600 or WP_000351577.1. MetaNetX MNXR69599.
- H+ + Orotidine 5-phosphate -> CO2 + UMP in the cytoplasm. Orotidine-5-Phosphate Decarboxylase (EC 4.1.1.23), encoded by HPNQ1707_RS02360 or WP_001175369.1. Rhea 11599; KEGG R00965; MetaNetX MNXR102190.
- (S)-dihydroorotate + Menaquinone 8 -> Menaquinol 8 + Orotate in the cytoplasm. dihydroorotic acid (menaquinone-8) (EC 1.3.5.2), encoded by HPNQ1707_RS00755. MetaNetX MNXR26702.
- alpha-D-Ribose 5-phosphate + uracil <-> H2O + Pseudouridine 5-phosphate in the cytoplasm. yUMP synthetase (EC 4.2.1.70), encoded by (unknown gene and HPNQ1707_RS07650) or unknown genes and (HPNQ1707_RS07885 or HPNQ1707_RS01225) and unknown gene and HPNQ1707_RS06565 and unknown gene). MetaNetX MNXR70083.

Subsystem: Pyrimidine synthesis